# De Novo Triacylglycerol Biosynthesis TG(14:0/14:1(9Z)/18:2(9Z,12Z)) (SMP0095727, PW096750)

Organism: Drosophila melanogaster
Category: Metabolic

## Description
A triglyceride (TG, triacylglycerol, TAG, or triacylglyceride) is an ester derived from glycerol and three fatty acids. Triglycerides are the main constituents of body fat in humans and other animals, as well as vegetable fat (Wikipedia). De novo biosynthesis of triglycerides is also known as the phosphatidic acid pathway. All membrane-localized enzymes are coloured dark green in the image. First, dihydroxyacetone phosphate (or glycerone phosphate) from glycolysis is used by the cytoplasmic enzyme glycerol-3-phosphate dehydrogenase [NAD(+)] to synthesize sn-glycerol 3-phosphate. Second, the mitochondrial outer membrane enzyme glycerol-3-phosphate acyltransferase esterifies an acyl-group to the sn-1 position of sn-glycerol 3-phosphate to form 1-acyl-sn-glycerol 3-phosphate (lysophosphatidic acid or LPA). The next three steps are localized to the endoplasmic reticulum membrane. The enzyme 1-acyl-sn-glycerol-3-phosphate acyltransferase converts LPA into phosphatidic acid (1,2-diacyl-sn-glycerol 3-phosphate) by esterifying an acyl-group to the sn-2 position of the glycerol backbone. Next, phosphatidate phosphatase catalyzes the conversion of phosphatidic acid into diacylglycerol. Last, the enzyme diacylglycerol O-acyltransferase synthesizes triacylglycerol from diacylglycerol and a fatty acyl-CoA.

## Steps
1. NADH + Dihydroxyacetone phosphate + Hydrogen Ion => NAD + Glycerol 3-phosphate; enzyme: Glycerol-3-phosphate dehydrogenase [NAD(+)], cytoplasmic (Gpdh)
2. Tetradecanoyl-CoA + Glycerol 3-phosphate => Coenzyme A + LPA(14:0/0:0); enzyme: BcDNA.GH07066 (mino)
3. Transport: LPA(14:0/0:0) [Mitochondrial Outer Membrane] => LPA(14:0/0:0) [Endoplasmic Reticulum Membrane]
4. LPA(14:0/0:0) + Myristoleoyl-CoA => Coenzyme A + PA(14:0/14:1(9Z)); enzyme: 1-acyl-sn-glycerol-3-phosphate acyltransferase (Agpat1)
5. PA(14:0/14:1(9Z)) + Water => DG(14:0/14:1(9Z)/0:0) + Phosphate; enzyme: Phosphatidate phosphatase (wun)
6. Linoleoyl-CoA + DG(14:0/14:1(9Z)/0:0) => Coenzyme A + TG(14:0/14:1(9Z)/18:2(9Z,12Z)); enzyme: O-acyltransferase (CG8112)

## Linked pathways
Glycolysis via Dihydroxyacetone phosphate

## Proteins
Putative phosphatidate phosphatase (wun, Q9V576); BcDNA.GH07066 (mino, Q9Y137); O-acyltransferase (CG8112, Q8MYW9); 1-acyl-sn-glycerol-3-phosphate acyltransferase (Agpat1, Q9VYJ4); Glycerol-3-phosphate dehydrogenase [NAD(+)], cytoplasmic (Gpdh, Q9VML0)

## Metabolites
Coenzyme A; DG(14:0/14:1(9Z)/0:0); Dihydroxyacetone phosphate; Glycerol 3-phosphate; Hydrogen Ion; LPA(14:0/0:0); Linoleoyl-CoA; Myristoleoyl-CoA; NAD; NADH; PA(14:0/14:1(9Z)); Phosphate; TG(14:0/14:1(9Z)/18:2(9Z,12Z)); Tetradecanoyl-CoA; Water